One subsystem of kh2_transposed_filled_constrained (YahyaFarooqi/AntiGEM), a genome-scale metabolic model of Bacillus subtilis subsp. subtilis str. 168: 9 reactions and 16 genes.
The model file names no subsystems; reactions are grouped by the subsystem or pathway that their identifiers have in BiGG, VMH, KEGG or MetaCyc, so a group may be only a fragment of its pathway.

1. Calcium transport inout via proton antiporter
   Calcium [extracellular space] + H+ [cytosol] => Calcium [cytosol] + H+ [extracellular space]
   Genes: chaA

2. Citrate transport in via Mg complex
   Citrate [extracellular space] + H+ [extracellular space] + Magnesium [extracellular space] => Citrate [cytosol] + H+ [cytosol] + Magnesium [cytosol]
   Genes: citM

3. Ferric iron uptake, plasma membrane
   Iron (Fe3+) [extracellular space] => Iron (Fe3+) [cytosol]
   Genes: efeU and efeM and efeB

4. Formate transport in via proton symport
   Formate [cytosol] + H+ [cytosol] => Formate [extracellular space] + H+ [extracellular space]
   Genes: yrhG

5. L glutamate transport via proton symport  reversible
   L-Glutamate [extracellular space] + H+ [extracellular space] => L-Glutamate [cytosol] + H+ [cytosol]
   Genes: gltT or gltP

6. Potassium transport via uniport (facilitated diffusion)
   Potassium [extracellular space] => Potassium [cytosol]
   Genes: kbfO

7. Sulfate transport in via proton symport
   H+ [extracellular space] + Sulfate [extracellular space] => H+ [cytosol] + Sulfate [cytosol]
   Genes: ybaR or cysP or yvdB

8. L tryptophan reversible transport via proton symport
   H+ [extracellular space] + L-Tryptophan [extracellular space] => H+ [cytosol] + L-Tryptophan [cytosol]
   Genes: trpP

9. D-glucose transport via PEP:Pyr PTS
   D-Glucose [extracellular space] + Phosphoenolpyruvate [cytosol] => D-Glucose 6-phosphate [cytosol] + Pyruvate [cytosol]
   Genes: ptsG and ptsH and ptsI

Subsystem: Transport